A KEGG organism pathway
Organism: Sagittula sp. P11 (Prokaryotes > Bacteria > Alphaproteobacteria > Sagittula)
Derived from the reference map by orthology, which does not show that the pathway is active here.

Reaction sequence 1 (genes listed for only part of it):
1) L-Lysine => 5-Aminopentanamide. Reaction R00449. No gene is listed for this step.
2) 5-Aminopentanamide => 5-Aminopentanoate. Reaction R02273. No gene is listed for this step.
3) 5-Aminopentanoate <=> 5-Oxopentanoate. 5-Aminopentanoate + 2-Oxoglutarate <=> 5-Oxopentanoate + L-Glutamate (R02274, EC 2.6.1.48). Catalysed by 4-aminobutyrate aminotransferase / (S)-3-amino-2-methylpropionate transaminase / 5-aminovalerate transaminase: gabT (CDO87_08450).
4) 5-Oxopentanoate <=> Glutarate. 5-Oxopentanoate + NAD+ + H2O <=> Glutarate + NADH + H+ (R02401, EC 1.2.1.20). Catalysed by succinate-semialdehyde dehydrogenase / glutarate-semialdehyde dehydrogenase: gabD (CDO87_11000), CDO87_02655.
5) Glutarate + 2-Oxoglutarate => (S)-2-Hydroxyglutarate + Succinate. Reaction R12216. No gene is listed for this step.
6) (S)-2-Hydroxyglutarate => 2-Oxoglutarate. Reaction R12217. No gene is listed for this step.
7) From the product of step 4: Glutarate => Glutaryl-CoA. Glutarate + Succinyl-CoA <=> Glutaryl-CoA + Succinate (R13035, EC 2.8.3.-). Catalysed by glutaryl-CoA transferase: CDO87_06670.
8) Glutaryl-CoA => Crotonoyl-CoA. Glutaryl-CoA + Electron-transferring flavoprotein <=> Crotonoyl-CoA + Reduced electron-transferring flavoprotein + CO2 (R02488, EC 1.3.8.6). Catalysed by glutaryl-CoA dehydrogenase: CDO87_21210.
9) Crotonoyl-CoA => (S)-3-Hydroxybutanoyl-CoA. (S)-3-Hydroxybutanoyl-CoA <=> Crotonoyl-CoA + H2O (R03026, EC 4.2.1.17). Catalysed by 3-hydroxyacyl-CoA dehydrogenase / enoyl-CoA hydratase / 3-hydroxybutyryl-CoA epimerase: CDO87_14785, CDO87_06135, CDO87_03045.
10) (S)-3-Hydroxybutanoyl-CoA <=> Acetoacetyl-CoA. (S)-3-Hydroxybutanoyl-CoA + NAD+ <=> Acetoacetyl-CoA + NADH + H+ (R01975, EC 1.1.1.35). Catalysed by 3-hydroxyacyl-CoA dehydrogenase / enoyl-CoA hydratase / 3-hydroxybutyryl-CoA epimerase: CDO87_14785, CDO87_06135, CDO87_03045.
11) Acetoacetyl-CoA => Acetyl-CoA. 2 Acetyl-CoA <=> CoA + Acetoacetyl-CoA (R00238, EC 2.3.1.9). Catalysed by acetyl-CoA C-acetyltransferase: CDO87_09735, CDO87_14790, CDO87_06140, CDO87_13095, CDO87_04830, CDO87_03035.

Further reactions:
D-Lysine <=> 6-Amino-2-oxohexanoate (R13034). Catalysed by D-lysine oxidase: CDO87_12395.
Delta1-Piperideine-2-carboxylate => L-Pipecolate. L-Pipecolate + NADP+ <=> Delta1-Piperideine-2-carboxylate + NADPH + H+ (R02203, EC 1.5.1.21). Catalysed by delta1-piperideine-2-carboxylate reductase: CDO87_15280.
L-Pipecolate => (S)-2,3,4,5-Tetrahydropyridine-2-carboxylate. (S)-2,3,4,5-Tetrahydropyridine-2-carboxylate <=> L-Pipecolate (R08414). Catalysed by L-pipecolate oxidase: CDO87_25990.
L-2-Aminoadipate 6-semialdehyde <=> L-2-Aminoadipate (R13037). Catalysed by L-aminoadipate-semialdehyde dehydrogenase: CDO87_23350.
2-Oxoadipate => (R)-2-Hydroxyglutarate. 2-Oxoadipate + Oxygen <=> (R)-2-Hydroxyglutarate + CO2 (R13011, EC 1.13.11.93). Catalysed by 2-oxoadipate dioxygenase/decarboxylase: CDO87_23345.
[Dihydrolipoyllysine-residue succinyltransferase] S-glutaryldihydrolipoyllysine => Glutaryl-CoA. Glutaryl-CoA + Enzyme N6-(dihydrolipoyl)lysine <=> CoA + [Dihydrolipoyllysine-residue succinyltransferase] S-glutaryldihydrolipoyllysine (R02571, EC 2.3.1.61). Catalysed by 2-oxoglutarate dehydrogenase E2 component (dihydrolipoamide succinyltransferase): CDO87_04445.
Enzyme N6-(dihydrolipoyl)lysine => Enzyme N6-(lipoyl)lysine. Enzyme N6-(dihydrolipoyl)lysine + NAD+ <=> Enzyme N6-(lipoyl)lysine + NADH + H+ (R07618, EC 1.8.1.4). Catalysed by dihydrolipoyl dehydrogenase: lpdA (CDO87_04480), CDO87_26255, lpdA (CDO87_00215), lpdA (CDO87_09230).
(S)-5-Amino-3-oxohexanoic acid => Acetoacetate + L-3-Aminobutyryl-CoA. (S)-5-Amino-3-oxohexanoic acid + Acetyl-CoA <=> L-3-Aminobutyryl-CoA + Acetoacetate (R10564, EC 2.3.1.247). Catalysed by 3-keto-5-aminohexanoate cleavage enzyme: CDO87_08305.
L-Lysine => N6-(L-1,3-Dicarboxypropyl)-L-lysine. N6-(L-1,3-Dicarboxypropyl)-L-lysine + NAD+ + H2O <=> L-Lysine + 2-Oxoglutarate + NADH + H+ (R00715, EC 1.5.1.7). Catalysed by saccharopine dehydrogenase (NAD+, L-lysine forming): CDO87_06655.
D-Lysine <=> 6-Amino-2-oxohexanoate. D-Lysine + 2-Oxo acid <=> 6-Amino-2-oxohexanoate + D-Amino acid (R02851, EC 2.6.1.21). Catalysed by D-alanine transaminase: CDO87_13355.
4-Trimethylammoniobutanal => 4-Trimethylammoniobutanoate. 4-Trimethylammoniobutanal + NAD+ + H2O <=> 4-Trimethylammoniobutanoate + NADH + H+ (R03283, EC 1.2.1.3). Catalysed by aldehyde dehydrogenase (NAD+): CDO87_04795, CDO87_20870.
4-Trimethylammoniobutanoate => Carnitine. 4-Trimethylammoniobutanoate + 2-Oxoglutarate + Oxygen <=> Carnitine + Succinate + CO2 (R02397, EC 1.14.11.1). Catalysed by gamma-butyrobetaine dioxygenase: CDO87_14345.

This pathway is Lysine degradation - Sagittula sp. P11.
KEGG pathway sagu00310
Class: Metabolism > Amino acid metabolism
